KBase model GCF_000011965.2, a genome-scale metabolic model of Ruegeria pomeroyi DSS-3: subsystems with one or two reactions
The model file names no subsystems; reactions are grouped by the subsystem or pathway that their identifiers have in BiGG, VMH, KEGG or MetaCyc, so a group may be only a fragment of its pathway.

Biosynthesis of siderophore group nonribosomal peptides
- H2O + Isochorismate → Pyruvate + 2,3-Dihydroxy-2,3-dihydrobenzoate in the cytosol. Isochorismate pyruvate-hydrolase (EC 3.3.2.1), encoded by SPO_RS18095 and SPO_RS09300.

glycerol-3-phosphate to cytochrome bo oxidase electron transfer
- Glycerol-3-phosphate + Ubiquinone-8 → Glycerone-phosphate + Ubiquinol-8 in the cytosol. sn-glycerol 3-phosphate:ubiquinone-8 oxidoreductase (EC 1.1.5.3, 1.1.99.5), encoded by SPO_RS03695.
- Glycerol-3-phosphate + 2-Demethylmenaquinone 8 → Glycerone-phosphate + 2-Demethylmenaquinol 8 in the cytosol. anaerobic glycerol-3-phosphate dehydrogenase (EC 1.1.5.3, 1.1.99.5), encoded by SPO_RS03695.

superpathway of (Kdo)2-lipid A biosynthesis
- D-Arabinose5-phosphate ⇌ D-Ribulose5-phosphate in the cytosol. D-arabinose-5-phosphate aldose-ketose-isomerase (EC 5.3.1.13), encoded by SPO_RS00415.

(aminomethyl)phosphonate degradation
- H2O + PPi → 2 Phosphate + H+ in the cytosol. diphosphate phosphohydrolase (EC 3.6.1.1), encoded by SPO_RS15945.

Cysteine Metabolism
- H2S2O3 + O-Acetyl-L-serine + trdrd → Acetate + H+ + Sulfite + L-Cysteine + trdox in the cytosol. O3-acetyl-L-serine:thiosulfate 2-amino-2-carboxyethyltransferase (reducing, L-cysteine-forming) (EC 2.5.1.47, 2.5.1.49), encoded by SPO_RS09750 and SPO_RS11395.

Taurine and hypotaurine metabolism
- ATP + Acetate ⇌ ADP + Acetylphosphate in the cytosol. ATP:acetate phosphotransferase (EC 2.7.2.1, 2.7.2.15), encoded by SPO_RS00580.
- Phosphate + Acetyl-CoA ⇌ CoA + Acetylphosphate in the cytosol. acetyl-CoA:phosphate acetyltransferase (EC 2.3.1.8), encoded by SPO_RS00575 and SPO_RS18035.

Polycyclic aromatic hydrocarbon degradation
- NADH + O2 + 2 H+ + 1-Hydroxy-2-naphthoate → H2O + NAD + CO2 + 1,2-Naphthalenediol in the cytosol. 1-hydroxy-2-naphthoate,NADH:oxygen oxidoreductase (2-hydroxylating, decarboxylating) (EC 1.14.13.1, 1.14.13.135), encoded by SPO_RS15975 and SPO_RS12745.

Transport, Vacuolar
- H2O [cytosol] → H2O [extracellular space]. H2Ot5, no gene assigned.
- L-Lysine [cytosol] + H+ [extracellular space] ⇌ L-Lysine [extracellular space] + H+ [cytosol]. L-lysine transport out via proton antiport reversible, encoded by SPO_RS12285 and SPO_RS12115 and SPO_RS15525 and SPO_RS00780 and SPO_RS13305 and SPO_RS18310 and SPO_RS05475 and SPO_RS17225.

Inositol phosphate metabolism
- H2O + Inositol 1-phosphate → Phosphate + L-Inositol in the cytosol. 1D-myo-Inositol 1-phosphate phosphohydrolase (EC 3.1.3.25), encoded by SPO_RS15270.
- H2O + Inositol 4-phosphate → Phosphate + L-Inositol in the cytosol. 1D-myo-Inositol 4-phosphate phosphohydrolase (EC 3.1.3.25), encoded by SPO_RS15270.

Purine and Pyrimidine Biosynthesis
- S-Dihydroorotate + Menaquinone 8 → Orotate + Menaquinol 8 in the cytosol. dihydroorotic acid (menaquinone-8) (EC 1.3.3.1), encoded by SPO_RS14750.

Methane metabolism
- H2O + D-fructose-1,6-bisphosphate → Phosphate + D-fructose-6-phosphate in the cytosol. D-Fructose-1,6-bisphosphate 1-phosphohydrolase (EC 3.1.3.11), encoded by SPO_RS08820.
- D-fructose-1,6-bisphosphate ⇌ Glycerone-phosphate + Glyceraldehyde3-phosphate in the cytosol. D-fructose-1,6-bisphosphate D-glyceraldehyde-3-phosphate-lyase (glycerone-phosphate-forming) (EC 4.1.2.13), encoded by SPO_RS09645.

Cyanoamino acid metabolism
- L-Glutamate + L-3-Cyanoalanine ⇌ H2O + gamma-Glutamyl-beta-cyanoalanine in the cytosol. (5-Glutamyl)-peptide:amino-acid 5-glutamyltransferase (EC 2.3.2.2), encoded by SPO_RS03205 and SPO_RS04365 and SPO_RS17270.

Vitamin B12 metabolism
- 0.5 O2 + H+ + Precorrin 3A ⇌ Precorrin 3B in the cytosol. Precorrin 3A + Oxygen <=> Precorrin 3B, encoded by SPO_RS14540.

catechol degradation to beta-ketoadipate
- Muconolactone ⇌ H+ + cis,cis-Muconate in the cytosol. 2,5-Dihydro-5-oxofuran-2-acetate lyase (decyclizing) (EC 5.5.1.1), encoded by SPO_RS18585 and SPO_RS08115 and SPO_RS08110.

superpathway of phospholipid biosynthesis I (bacteria)
- Glycerol-3-phosphate + strcoa → CoA + 1-octadecanoyl-sn-glycerol 3-phosphate in the cytosol. acyl-CoA:sn-glycerol-3-phosphate 1-O-acyltransferase (EC 2.3.1.15), encoded by SPO_RS12655 and SPO_RS01435.

Carbon fixation in photosynthetic organisms
- Sedoheptulose 1,7-bisphosphate ⇌ Glycerone-phosphate + D-Erythrose4-phosphate in the cytosol. Sedoheptulose 1,7-bisphosphate D-glyceraldehyde-3-phosphate-lyase (EC 4.1.2.-, 4.1.2.13), encoded by SPO_RS09645.
- D-fructose-6-phosphate + Glyceraldehyde3-phosphate ⇌ D-Xylulose5-phosphate + D-Erythrose4-phosphate in the cytosol. D-Fructose 6-phosphate:D-glyceraldehyde-3-phosphate glycolaldehyde transferase (EC 2.2.1.1), encoded by SPO_RS09480.

Peptidoglycan Metabolism
- ATP + NH3 + Undecaprenyl-diphospho-N-acetylmuramoyl-(N-acetylglucosamine)-L-alanyl-D-glutamyl-L-lysyl-D-alanyl-D-alanine → ADP + Phosphate + H+ + Undecaprenyl-diphospho-N-acetylmuramoyl-(N-acetylglucosamine)-L-alanyl-D-glutaminyl-L-lysyl-D-alanyl-D-alanine in the cytosol. Undecaprenyl-diphospho-N-acetylmuramoyl-(N-acetylglucosamine)- (EC 6.3.1.2), encoded by SPO_RS08005 and SPO_RS11635.

Aminobenzoate degradation
- H2O + Benzamide → NH3 + Benzoate in the cytosol. Acylamide aminohydrolase (EC 3.5.1.4), encoded by SPO_RS00350.
- H2O + 4-Nitrophenyl phosphate → Phosphate + PNP in the cytosol. 4-Nitrophenyl phosphate phosphohydrolase (EC 3.1.3.1, 3.1.3.2, 3.1.3.41), encoded by SPO_RS18610 and SPO_RS13775 and SPO_RS20615.

D-Alanine metabolism
- 2-Oxoglutarate + D-Alanine ⇌ Pyruvate + D-Glutamate in the cytosol. D-Alanine:2-oxoglutarate aminotransferase (EC 2.6.1.21), encoded by SPO_RS18260.
- ATP + 2 D-Alanine → ADP + Phosphate + H+ + Ala-Ala in the cytosol. D-AlanineD-Alanine ligase (ADP-forming) (EC 6.3.2.4), no gene assigned.

superoxide radicals degradation
- 2 H+ + 2 O2- → O2 + H2O2 in the cytosol. Superoxide:superoxide oxidoreductase (EC 1.15.1.1), encoded by SPO_RS11860.

superpathway of chorismate metabolism
- H2O + GTP → Formate + H+ + 7,8-Dihydroneopterin 3'-triphosphate in the cytosol. GTP 7,8-8,9-dihydrolase (EC 3.5.4.16), encoded by SPO_RS06885.
- 1-4-Dihydroxy-2-naphthoate + Farnesylfarnesylgeraniol → CO2 + PPi + 2-Demethylmenaquinol 8 in the cytosol. 1,4-dihydroxy-2-naphthoate octaprenyltransferase (EC 2.5.1.74), no gene assigned.

choline-O-sulfate degradation
- H2O + Choline sulfate → Sulfate + H+ + Choline in the cytosol. Choline sulfate sulfohydrolase (EC 3.1.6.6), encoded by SPO_RS04035 and SPO_RS11230 and SPO_RS05495.

Fructose and mannose metabolism
- NAD + Sorbitol 6-phosphate ⇌ NADH + H+ + D-fructose-6-phosphate in the cytosol. D-sorbitol-6-phosphate:NAD 2-oxidoreductase (EC 1.1.1.140), encoded by SPO_RS13590.
- D-mannose-6-phosphate ⇌ D-Mannose1-phosphate in the cytosol. D-Mannose 6-phosphate 1,6-phosphomutase (EC 5.4.2.8), encoded by SPO_RS04750 and SPO_RS04710.

Galactose metabolism
- ATP + 2-Dehydro-3-deoxy-D-galactonate ⇌ ADP + H+ + 2-Dehydro-3-deoxy-D-galactonate 6-phosphate in the cytosol. ATP:2-dehydro-3-deoxy-galactonokinase (EC 2.7.1.178, 2.7.1.58), encoded by SPO_RS03960.

Citric Acid Cycle
- Fumarate + Menaquinol 8 ⇌ Succinate + Menaquinone 8 in the cytosol. fumarate reductase (EC 1.3.99.1), encoded by SPO_RS01830 or (SPO_RS07485 and SPO_RS01825 and SPO_RS01820) or (SPO_RS01830 and SPO_RS01835).
- Fumarate + 2-Demethylmenaquinol 8 ⇌ Succinate + 2-Demethylmenaquinone 8 in the cytosol. fumarate reductase (EC 1.3.99.1), encoded by SPO_RS01830 or (SPO_RS07485 and SPO_RS01825 and SPO_RS01820) or (SPO_RS01830 and SPO_RS01835).

Dioxin degradation
- NADH + O2 + 2 H+ + SALC → H2O + NAD + CO2 + Catechol in the cytosol. salicylate,NADH:oxygen oxidoreductase (1-hydroxylating, decarboxylating) (EC 1.14.13.1), encoded by SPO_RS15975 and SPO_RS12745.

Oxidoreduction of electron transfer metabolites
- NADH [cytosol] + 4.5 H+ [cytosol] + Ubiquinone-8 [cytosol] ⇌ NAD [cytosol] + 3.5 H+ [extracellular space] + Ubiquinol-8 [cytosol]. NADH dehydrogenase (ubiquinone-8 & 3.5 protons) (EC 1.6.5.3), encoded by SPO_RS14115 and SPO_RS14150 and SPO_RS14050 and SPO_RS14080 and SPO_RS14040 and SPO_RS14055 and SPO_RS14045 and SPO_RS14070 and SPO_RS14120 and SPO_RS14035 and SPO_RS14140 and SPO_RS14130 and SPO_RS14145 and SPO_RS14090 and SPO_RS14105.

rubber biosynthesis
- Isopentenyldiphosphate + Farnesyldiphosphate → PPi + H+ + trans,trans,cis-Geranylgeranyl diphosphate in the cytosol. Farnesyl diphosphate:Isopentenyl diphosphate farnesyl cistransferase (EC 2.5.1.-), encoded by SPO_RS08460.

Alanine and Aspartate Metabolism
- H2O + FAD + H+ + D-Alanine ⇌ NH3 + Pyruvate + FADH2 in the cytosol. D-Amino acid dehydrogenase (EC 1.4.99.1), encoded by SPO_RS02165 and SPO_RS20680 and SPO_RS18580 and SPO_RS02740.

ATP biosynthesis
- ADP [cytosol] + Phosphate [cytosol] + 4 H+ [extracellular space] ⇌ H2O [cytosol] + ATP [cytosol] + 3 H+ [cytosol]. F(1)-ATPase (EC 3.6.3.14, 7.1.2.2), encoded by SPO_RS16015 and SPO_RS16035 and SPO_RS16025 and SPO_RS16020 and SPO_RS16030 and SPO_RS16395.

Biotin metabolism
- S-Adenosyl-L-methionine + 8-Amino-7-oxononanoate ⇌ 7-8-Diaminononanoate + S-Adenosyl-4-methylthio-2-oxobutanoate in the cytosol. S-Adenosyl-L-methionine:8-amino-7-oxononanoate aminotransferase (EC 2.6.1.62), encoded by SPO_RS07150 and SPO_RS05910 and SPO_RS20395 and SPO_RS17580 and SPO_RS10175.

adenosylcobalamin biosynthesis II (aerobic)
- S-Adenosyl-L-methionine + UroporphyrinogenIII ⇌ S-Adenosyl-homocysteine + H+ + Precorrin 1 in the cytosol. S-adenosyl-L-methionine:uroporphyrinogen-III C-methyltransferase (EC 2.1.1.107), encoded by SPO_RS13350 and SPO_RS20940 and SPO_RS14585.
- S-Adenosyl-L-methionine + Precorrin 1 ⇌ S-Adenosyl-homocysteine + Precorrin 2 in the cytosol. S-adenosyl-L-methionine:precorrin-1 C-methyltransferase (EC 2.1.1.107), encoded by SPO_RS13350 and SPO_RS20940 and SPO_RS14585.

Butanoate metabolism
- ATP + CoA + Acetoacetate → PPi + AMP + H+ + Acetoacetyl-CoA in the cytosol. Acetoacetate:CoA ligase (AMP-forming) (EC 6.2.1.16), encoded by SPO_RS09945 or (SPO_RS16690 and SPO_RS12830 and SPO_RS07385 and SPO_RS21250 and SPO_RS03925 and SPO_RS05105 and SPO_RS12880 and SPO_RS20485 and SPO_RS10375 and SPO_RS15225 and SPO_RS09395).

acetoin degradation
- NAD + CoA + ACTN ⇌ NADH + Acetyl-CoA + H+ + Acetaldehyde in the cytosol. acetyl-CoA:acetoin O-acetyltransferase (EC 2.3.1.190), encoded by SPO_RS19245 and SPO_RS19240 and SPO_RS19235.

aerobic respiration I (cytochrome c)
- Succinate + Ubiquinone-8 ⇌ Fumarate + Ubiquinol-8 in the cytosol. fumarate reductase complex (i.e. FRD, involved in anaerobic respiration, repressed in aerobic respiration) (EC 1.3.5.1, 1.3.99.1), encoded by SPO_RS01830 or (SPO_RS07485 and SPO_RS01825 and SPO_RS01820) or (SPO_RS01830 and SPO_RS01835).

Selenocompound metabolism
- H2O + ATP + Selenide ⇌ Phosphate + AMP + 2 H+ + Selenophosphate in the cytosol. ATP:selenide, water phosphotransferase (EC 2.7.9.3), encoded by SPO_RS14710.

L-methionine salvage from L-homocysteine
- Homocysteine + S-Methyl-L-methionine ⇌ 2 L-Methionine + H+ in the cytosol. S-methylmethionine homocysteine transmethylase (EC 2.1.1.10), encoded by SPO_RS17205.

Transport, extracellular
- Phosphate [extracellular space] + 3 Na+ [extracellular space] ⇌ Phosphate [cytosol] + 3 Na+ [cytosol]. phosphate transport in/out via three Na+ symporter (EC 2.A.58.-.-), encoded by SPO_RS12015 and SPO_RS20890.
- Ca2+ [extracellular space] + H+ [cytosol] → Ca2+ [cytosol] + H+ [extracellular space]. calcium transport in/out via proton antiporter (EC 2.A.19.-.-), no gene assigned.

long-chain fatty acid activation
- ATP + CoA + ocdca → PPi + AMP + H+ + strcoa in the cytosol. acyl-coenzyme A ligase (EC 6.2.1.3), encoded by SPO_RS16690 and SPO_RS12830 and SPO_RS07385 and SPO_RS21250 and SPO_RS03925 and SPO_RS05105 and SPO_RS12880 and SPO_RS20485 and SPO_RS10375 and SPO_RS15225 and SPO_RS09395.
- ATP + CoA + Myristic acid → PPi + AMP + H+ + Myristoyl-CoA in the cytosol. acyl-coenzyme A ligase (EC 6.2.1.3), encoded by SPO_RS16690 and SPO_RS12830 and SPO_RS09395 and SPO_RS07385 and SPO_RS21250 and SPO_RS03925 and SPO_RS10375 and SPO_RS20485 and SPO_RS12880 and SPO_RS15225 and SPO_RS05105.

L-valine degradation I
- FADH2 + Methacrylyl-CoA → FAD + H+ + Isobutyryl-CoA in the cytosol. isobutyryl-CoA dehydrogenase (EC 1.3.8.-), encoded by SPO_RS11210.

Valine, leucine, and isoleucine metabolism
- NAD + 3-Hydroxyisobutyrate ⇌ NADH + H+ + 3-Oxo-2-methylpropanoate in the cytosol. 3-Hydroxy-2-methylpropanoate:NAD+ oxidoreductase (EC 1.1.1.31), encoded by (SPO_RS12335 and SPO_RS15695 and SPO_RS14515 and SPO_RS11220) or (SPO_RS14810 and SPO_RS21975 and SPO_RS07320 and SPO_RS03895 and SPO_RS07475 and SPO_RS03730 and SPO_RS13720).

Carbon fixation pathways in prokaryotes
- Fumarate + FADH2 → FAD + Succinate + H+ in the cytosol. Succinate:(acceptor) oxidoreductase (EC 1.3.99.1), encoded by SPO_RS01820 or SPO_RS01825 or (SPO_RS01830 and SPO_RS01835) or SPO_RS07485.

superpathway of cytosolic glycolysis (plants), pyruvate dehydrogenase and TCA cycle
- NAD + CoA + 2-Oxoglutarate ⇌ NADH + CO2 + Succinyl-CoA in the cytosol. 2-Oxoglutarate dehydrogenase complex (EC 1.2.1.M9, 1.2.4.2, 1.8.1.4), encoded by SPO_RS01745 or SPO_RS01730 or SPO_RS01740.

Channel-type facilitator
- H+ [extracellular space] + K+ [cytosol] ⇌ H+ [cytosol] + K+ [extracellular space]. potassium transport out via proton antiport (EC 2.A.37.-.-), encoded by (SPO_RS06895 and SPO_RS10560) or SPO_RS10565.

Styrene degradation
- H2O + Acrylamide → NH3 + Acrylate in the cytosol. AMID5 (EC 3.5.1.4), encoded by SPO_RS00350.

Ascorbate and aldarate metabolism
- 2-Dehydro-3-deoxy-L-pentonate → H2O + 2,5-Dioxopentanoate in the cytosol. 2-Dehydro-3-deoxy-L-arabinonate hydro-lyase (EC 4.2.1.141, 4.2.1.43), encoded by SPO_RS21055.

Nucleotide Metabolism
- AMP + Triphosphate ⇌ ADP + PPi in the cytosol. adenylate kinase (Inorganic triphosphate), encoded by SPO_RS02560 and SPO_RS09220.

superpathway of histidine, purine, and pyrimidine biosynthesis
- S-Dihydroorotate + Ubiquinone-8 → Orotate + Ubiquinol-8 in the cytosol. (S)-dihydroorotate:quinone oxidoreductase (EC 1.3.3.1, 1.3.5.2), encoded by SPO_RS14750.

Transport, Outer Membrane Porin
- K+ [extracellular space] ⇌ K+ [cytosol]. Potassium uptake (EC 1.A.1.-.-), encoded by SPO_RS09755 and SPO_RS01110 and SPO_RS02810 and SPO_RS17400 and SPO_RS09510.

pentose phosphate pathway (oxidative branch) I
- NADP + D-glucose-6-phosphate ⇌ NADPH + H+ + 6-phospho-D-glucono-1-5-lactone in the cytosol. D-glucose-6-phosphate:NADP+ 1-oxidoreductase (EC 1.1.1.363, 1.1.1.49), encoded by SPO_RS10390 and SPO_RS15375.

Fatty acid activation
- ATP + CoA + octadecenoate → PPi + AMP + Octadecenoyl-CoA in the cytosol. fatty-acid--CoA ligase (octadecenoate), encoded by SPO_RS16690 and SPO_RS12830 and SPO_RS07385 and SPO_RS21250 and SPO_RS03925 and SPO_RS05105 and SPO_RS10375 and SPO_RS20485 and SPO_RS12880 and SPO_RS15225 and SPO_RS09395.

Fatty acid synthesis
- 15 NADPH + Acetyl-CoA + 22 H+ + 8 Malonyl-CoA → 7 H2O + 15 NADP + 9 CoA + 8 CO2 + octadecenoate in the cytosol. b-ketoacyl synthetase (n-C18:1), no gene assigned.

1,3-propanediol biosynthesis (engineered)
- D-Glucose [extracellular space] + H+ [extracellular space] → D-Glucose [cytosol] + H+ [cytosol]. D-glucose transport in via proton symport, no gene assigned.

Lipid A-core biosynthesis (E. coli K-12)
- 3 H+ + kdo2-lipid a + ADP-L-glycero-D-manno-heptose → ADP + heptosyl-kdo2-lipidA in the cytosol. heptosyltransferase I (LPS core synthesis) (EC 2.4.-.-), no gene assigned.
- ADP-L-glycero-D-manno-heptose + heptosyl-kdo2-lipidA → ADP + heptosyl-heptosyl-kdo2-lipidA in the cytosol. heptosyltransferase II (LPS core synthesis) (EC 2.-.-.-), no gene assigned.

Teichoic acid biosynthesis
- Isopentenyldiphosphate + all-trans-Hexaprenyl diphosphate → PPi + H+ + all-trans-Heptaprenyl diphosphate in the cytosol. trans-hexaprenyltranstransferase (EC 2.5.1.-, 2.5.1.30), no gene assigned.

L-leucine degradation I
- NADH + CO2 + Isovaleryl-CoA → NAD + CoA + 4MOP in the cytosol. 4-methyl-2-oxopentanoate:NAD+ oxidoreductase (CoA-mehtylpropanoylating) (EC 1.2.1.25), no gene assigned.

Toluene degradation
- H2O + NADP + p-Hydroxybenzaldehyde → NADPH + 2 H+ + 4-Hydroxybenzoate in the cytosol. 4-Hydroxybenzaldehyde:NADP+ oxidoreductase (EC 1.2.1.7), no gene assigned.

L-lysine biosynthesis I
- Pyruvate + L-Aspartate4-semialdehyde → 2 H2O + H+ + Dihydrodipicolinate in the cytosol. L-Aspartate-4-semialdehyde hydro-lyase (adding pyruvate and cyclizing) (EC 4.2.1.52), no gene assigned.

Lipids
- 12 NADPH + Acetyl-CoA + 17 H+ + 6 Malonyl-CoA → 5 H2O + 12 NADP + 7 CoA + 6 CO2 + Myristic acid in the cytosol. b-ketoacyl synthetase (n-C14:0), no gene assigned.

Threonine and Lysine Metabolism
- NADPH + NH3 + 2 H+ + tetrahydrodipicolinate → NADP + meso-2,6-Diaminopimelate in the cytosol. diaminopimelate dehydrogenase, no gene assigned.